Sphingomonas_sp__Leaf17_SEED_model (roschlec/phdproject): Steroid biosynthesis
Organism: Sphingomonas sp. Leaf17
4 reactions and 3 genes.
The model file names no subsystems; reactions are grouped by the subsystem or pathway that their identifiers have in BiGG, VMH, KEGG or MetaCyc, so a group may be only a fragment of its pathway.

- S-Adenosyl-L-methionine + Cycloartenol <=> S-Adenosyl-homocysteine + H+ + 24-Methylenecycloartanol in the cytosol_0. rxn07312 (EC 2.1.1.41), encoded by fig|1735683.4.peg.938.
- S-Adenosyl-L-methionine + Zymosterol <=> S-Adenosyl-homocysteine + H+ + Fecosterol in the cytosol_0. S-Adenosyl-L-methionine:zymosterol C-methyltransferase (EC 2.1.1.41), encoded by fig|1735683.4.peg.938.
- Squalene 2,3-oxide <=> Lanosterol in the cytosol_0. (S)-2,3-Epoxysqualene mutase (cyclizing, lanosterol-forming) (EC 5.4.99.7), encoded by fig|1735683.4.peg.584.
- H2O + Cholesterol ester <=> Carboxylic acid + H+ + Cholesterol in the cytosol_0. cholesterol ester acylhydrolase (EC 3.1.1.13), encoded by fig|1735683.4.peg.1610.